Metabolic pathways - Niabella yanshanensis (part 5 of 7)
KEGG pathway nyn01100
Organism: Niabella yanshanensis (Prokaryotes > Bacteria > Bacteroidota > Niabella)
The steps and any description are KEGG's general ones. This genome's genes are matched to them by orthology.

## Further reactions
* all-trans-Neurosporene <=> Lycopene. all-trans-Neurosporene + Reduced acceptor + Oxygen <=> Lycopene + Acceptor + 2 H2O (R04800, EC 1.3.99.26, 1.3.99.31). Catalysed by phytoene desaturase: crtI.
* trans-Anhydromevalonate 5-phosphate <=> Isopentenyl phosphate. trans-Anhydromevalonate 5-phosphate <=> Isopentenyl phosphate + CO2 (R12895, EC 4.1.1.126). Catalysed by flavin prenyltransferase: U0035_15825.
* Glutaryl-CoA <=> Crotonoyl-CoA. Glutaryl-CoA + Electron-transferring flavoprotein <=> Crotonoyl-CoA + Reduced electron-transferring flavoprotein + CO2 (R02488, EC 1.3.8.6). Catalysed by glutaryl-CoA dehydrogenase: U0035_19785.
* 1,4-Dihydroxy-2-naphthoyl-CoA <=> 1,4-Dihydroxy-2-naphthoate. 1,4-Dihydroxy-2-naphthoyl-CoA + H2O <=> 1,4-Dihydroxy-2-naphthoate + CoA (R07262, EC 3.1.2.28). Catalysed by 1,4-dihydroxy-2-naphthoyl-CoA hydrolase: U0035_20975.
* L-Lysine <=> D-Lysine (R00460, EC 5.1.1.10). Catalysed by amino-acid racemase: U0035_10800.
* L-2-Aminoadipate 6-semialdehyde <=> L-2-Aminoadipate (R13037). Catalysed by L-aminoadipate-semialdehyde dehydrogenase: U0035_03055.
* Hydroxypyruvate <=> D-Glycerate. D-Glycerate + NAD+ <=> Hydroxypyruvate + NADH + H+ (R01388, EC 1.1.1.26). Catalysed by glyoxylate reductase: U0035_15135.
* D-Glycerate <=> 2-Phospho-D-glycerate. D-Glycerate + ATP <=> 2-Phospho-D-glycerate + ADP (R08572, EC 2.7.1.165). Catalysed by glycerate 2-kinase: U0035_16640.
* Uridine <=> alpha-D-Ribose 1-phosphate. Uridine + Orthophosphate <=> Uracil + alpha-D-Ribose 1-phosphate (R01876, EC 2.4.2.3). Catalysed by uridine phosphorylase: U0035_01685.
* 4-Amino-5-hydroxymethyl-2-methylpyrimidine diphosphate + 2-(2-Carboxy-4-methylthiazol-5-yl)ethyl phosphate <=> Thiamin monophosphate. 4-Amino-5-hydroxymethyl-2-methylpyrimidine diphosphate + 2-(2-Carboxy-4-methylthiazol-5-yl)ethyl phosphate <=> Thiamin monophosphate + Diphosphate + CO2 (R10712, EC 2.5.1.3). Catalysed by thiamine-phosphate pyrophosphorylase: U0035_01290.
* Thiamin monophosphate <=> Thiamin diphosphate. ATP + Thiamin monophosphate <=> ADP + Thiamin diphosphate (R00617, EC 2.7.4.16). Catalysed by thiamine-monophosphate kinase: thiL (U0035_13095).
* Demethylmenaquinol <=> Menaquinol. Demethylmenaquinol + S-Adenosyl-L-methionine <=> Menaquinol + S-Adenosyl-L-homocysteine (R09736, EC 2.1.1.163). Catalysed by demethylmenaquinone methyltransferase / 2-methoxy-6-polyprenyl-1,4-benzoquinol methylase: ubiE.
* UDP-glucose <=> UDP-glucuronate. UDP-glucose + H2O + 2 NAD+ <=> UDP-glucuronate + 2 NADH + 2 H+ (R00286, EC 1.1.1.22). Catalysed by UDPglucose 6-dehydrogenase: U0035_15655.
* beta-D-Glucuronoside <=> D-Glucuronate. H2O + beta-D-Glucuronoside <=> D-Glucuronate + Alcohol (R01478, EC 3.2.1.31). Catalysed by beta-glucuronidase: U0035_22865.
* D-Xylulose <=> D-Xylulose 5-phosphate. ATP + D-Xylulose <=> ADP + D-Xylulose 5-phosphate (R01639, EC 2.7.1.17). Catalysed by xylulokinase: U0035_02640.
* Cob(II)yrinate a,c diamide <=> Adenosyl cobyrinate a,c diamide. 2 ATP + 2 Cob(II)yrinate a,c diamide + [Reduced NADPH---hemoprotein reductase] <=> 2 Triphosphate + 2 Adenosyl cobyrinate a,c diamide + [Oxidized NADPH---hemoprotein reductase] (R12184, EC 2.5.1.17). Catalysed by cob(I)alamin adenosyltransferase: U0035_06570.
* (GlcA)2 (GlcNAc)1 (S)1 <=> (GlcA)1 (GlcNAc)1 (S)1. G13040 + H2O <=> G09660 + D-Glucuronate (R07818, EC 3.2.1.31). Catalysed by beta-glucuronidase: U0035_22865.
* Phenylacetic acid <=> Phenylacetyl-CoA. ATP + Phenylacetic acid + CoA <=> AMP + Diphosphate + Phenylacetyl-CoA (R02539, EC 6.2.1.30). Catalysed by phenylacetate-CoA ligase: U0035_10080.
* (3S)-3-Hydroxyadipyl-CoA <=> 3-Oxoadipyl-CoA. (3S)-3-Hydroxyadipyl-CoA + NAD+ <=> 3-Oxoadipyl-CoA + NADH + H+ (R06941, EC 1.1.1.157). Catalysed by 3-hydroxybutyryl-CoA dehydrogenase: U0035_17530.
* 3-Oxoadipyl-CoA <=> Succinyl-CoA. Succinyl-CoA + Acetyl-CoA <=> CoA + 3-Oxoadipyl-CoA (R00829, EC 2.3.1.16). Catalysed by acetyl-CoA acyltransferase: U0035_16355.
* Coproporphyrin III <=> Fe-coproporphyrin III. Fe-coproporphyrin III + 2 H+ <=> Coproporphyrin III + Fe2+ (R11329, EC 4.99.1.9). Catalysed by protoporphyrin/coproporphyrin ferrochelatase: hemH.
* L-Galactose <=> L-Galactono-1,4-lactone. L-Galactose + NAD+ <=> L-Galactono-1,4-lactone + NADH + H+ (R07675, EC 1.1.1.122). Catalysed by D-threo-aldose 1-dehydrogenase: U0035_13855.
* Oxaloacetate <=> L-Aspartate. L-Aspartate + 2-Oxoglutarate <=> Oxaloacetate + L-Glutamate (R00355, EC 2.6.1.1). Catalysed by aspartate aminotransferase: U0035_00630, U0035_03910, U0035_20105.
* Coenzyme M 7-mercaptoheptanoylthreonine-phosphate heterodisulfide <=> Coenzyme B + Coenzyme M. Coenzyme M 7-mercaptoheptanoylthreonine-phosphate heterodisulfide + Dihydromethanophenazine <=> Coenzyme B + Coenzyme M + Methanophenazine (R04540, EC 1.8.98.1). Catalysed by heterodisulfide reductase subunit D: U0035_08925.
* Anthraniloyl-CoA <=> 2-Methylquinolin-4-ol. Anthraniloyl-CoA + 2 Malonyl-CoA <=> 2-Methylquinolin-4-ol + 3 CO2 + 3 CoA (R12049, EC 2.3.1.-). Catalysed by acyl carrier protein: U0035_10130, U0035_12670, U0035_13755, U0035_13890.
* Indoleglycerol phosphate <=> Indole. Indoleglycerol phosphate <=> Indole + D-Glyceraldehyde 3-phosphate (R02340, EC 4.2.1.20). Catalysed by tryptophan synthase alpha chain: trpA; tryptophan synthase beta chain: trpB; tryptophan synthase beta chain: U0035_13825.
* Nitrous oxide <=> Nitrogen. Nitrogen + 2 Ferricytochrome c + H2O <=> Nitrous oxide + 2 Ferrocytochrome c + 2 H+ (R02804, EC 1.7.2.4). Catalysed by nitrous-oxide reductase: nosZ (U0035_08825).
* Acetate <=> Acetyl-CoA. ATP + Acetate + CoA <=> AMP + Diphosphate + Acetyl-CoA (R00235, EC 6.2.1.1). Catalysed by acetyl-CoA synthetase: acs (U0035_06585).
* L-Gulonate <=> L-Gulono-1,4-lactone. L-Gulono-1,4-lactone + H2O <=> L-Gulonate (R02933, EC 3.1.1.17). Catalysed by gluconolactonase: U0035_09760.
* 5,10-Methylenetetrahydrofolate <=> 5-Methyltetrahydrofolate. 5-Methyltetrahydrofolate + NAD+ <=> 5,10-Methylenetetrahydrofolate + NADH + H+ (R07168, EC 1.5.1.54). Catalysed by methylenetetrahydrofolate reductase (NADH): metF (U0035_14830).
* 2-Oxo-3-hydroxy-4-phosphobutanoate <=> O-Phospho-4-hydroxy-L-threonine. O-Phospho-4-hydroxy-L-threonine + 2-Oxoglutarate <=> 2-Oxo-3-hydroxy-4-phosphobutanoate + L-Glutamate (R05085, EC 2.6.1.52). Catalysed by phosphoserine aminotransferase: serC.
* 3-Amino-2-oxopropyl phosphate <=> Pyridoxine phosphate. 3-Amino-2-oxopropyl phosphate + 1-Deoxy-D-xylulose 5-phosphate <=> Pyridoxine phosphate + Orthophosphate + 2 H2O (R05838, EC 2.6.99.2). Catalysed by pyridoxine 5-phosphate synthase: U0035_16430.
* Pyridoxine phosphate <=> Pyridoxal phosphate. Pyridoxine phosphate + Oxygen <=> Hydrogen peroxide + Pyridoxal phosphate (R00278, EC 1.4.3.5). Catalysed by pyridoxamine 5'-phosphate oxidase: pdxH (U0035_10430).
* D-Galactonate <=> 2-Dehydro-3-deoxy-D-galactonate. D-Galactonate <=> 2-Dehydro-3-deoxy-D-galactonate + H2O (R03033, EC 4.2.1.6). Catalysed by galactonate dehydratase: dgoD (U0035_00405).
* Thiamin monophosphate <=> Thiamine. Thiamin monophosphate + H2O <=> Thiamine + Orthophosphate (R02135, EC 3.1.3.1, 3.1.3.100). Catalysed by alkaline phosphatase: U0035_01380, U0035_03240; ribosome biogenesis GTPase / thiamine phosphate phosphatase: rsgA (U0035_15555).
* 2-trans,6-trans-Farnesal <=> Farnesoic acid. 2-trans,6-trans-Farnesal + NAD+ + H2O <=> Farnesoic acid + NADH + H+ (R08146, EC 1.2.1.3). Catalysed by aldehyde dehydrogenase (NAD+): U0035_12635.
* L-Threonine <=> 2-Oxobutanoate. L-Threonine <=> 2-Oxobutanoate + Ammonia (R00996, EC 4.3.1.19). Catalysed by threonine dehydratase: ilvA (U0035_18175).
* (Gal)1 (GlcNAc)2 (S)1 <=> (Gal)1 (GlcNAc)1 (S)1. G13074 + H2O <=> G01391 + N-Acetyl-D-glucosamine (R07809, EC 3.2.1.52). Catalysed by hexosaminidase: U0035_00060, U0035_17215, U0035_22645.
* (Gal)1 (GlcNAc)2 (S)2 <=> (Gal)1 (GlcNAc)1 (S)1. G13073 + H2O <=> G01391 + N-Acetyl-D-glucosamine 6-sulfate (R07810, EC 3.2.1.52). Catalysed by hexosaminidase: U0035_00060, U0035_17215, U0035_22645.
* S-Adenosyl-L-homocysteine <=> S-Ribosyl-L-homocysteine. S-Adenosyl-L-homocysteine + H2O <=> S-Ribosyl-L-homocysteine + Adenine (R00194, EC 3.2.2.9). Catalysed by adenosylhomocysteine nucleosidase: U0035_03195.
* 7,8-Dihydroneopterin 3'-triphosphate <=> 6-Pyruvoyltetrahydropterin. 7,8-Dihydroneopterin 3'-triphosphate <=> 6-Pyruvoyltetrahydropterin + Triphosphate (R04286, EC 4.2.3.12). Catalysed by 6-pyruvoyltetrahydropterin/6-carboxytetrahydropterin synthase: U0035_18295, U0035_18300.
* Ammonia <=> L-Glutamine. ATP + L-Glutamate + Ammonia <=> ADP + Orthophosphate + L-Glutamine (R00253, EC 6.3.1.2). Catalysed by glutamine synthetase: U0035_20220.
* N-Acetylornithine <=> L-Ornithine. N-Acetylornithine + H2O <=> Acetate + L-Ornithine (R00669, EC 3.5.1.16). Catalysed by acetylornithine deacetylase: U0035_11685.
* 3-(4-Hydroxyphenyl)pyruvate <=> Homogentisate. 3-(4-Hydroxyphenyl)pyruvate + Oxygen <=> Homogentisate + CO2 (R02521, EC 1.13.11.27). Catalysed by 4-hydroxyphenylpyruvate dioxygenase: hppD (U0035_20100).
* Homogentisate <=> 4-Maleylacetoacetate. Homogentisate + Oxygen <=> 4-Maleylacetoacetate (R02519, EC 1.13.11.5). Catalysed by homogentisate 1,2-dioxygenase: U0035_20090.
* L-Ribulose 5-phosphate <=> D-Xylulose 5-phosphate (R05850, EC 5.1.3.4). Catalysed by L-ribulose-5-phosphate 4-epimerase: U0035_16935.
* GTP <=> (8S)-3',8-Cyclo-7,8-dihydroguanosine 5'-triphosphate. GTP + S-Adenosyl-L-methionine + Reduced acceptor <=> (8S)-3',8-Cyclo-7,8-dihydroguanosine 5'-triphosphate + 5'-Deoxyadenosine + L-Methionine + Acceptor (R09394, EC 4.1.99.22). Catalysed by GTP 3',8-cyclase: moaA (U0035_18640).
* Precursor Z <=> Molybdopterin. Precursor Z + 2 Thiocarboxy-[sulfur-carrier protein] <=> Molybdopterin + 2 Sulfur-carrier protein (R09395, EC 2.8.1.12). Catalysed by molybdopterin synthase catalytic subunit: U0035_18670.
* Adenylated molybdopterin <=> Molybdoenzyme molybdenum cofactor. Adenylated molybdopterin + Molybdate <=> Molybdoenzyme molybdenum cofactor + AMP + H2O (R09735, EC 2.10.1.1). Catalysed by molybdopterin molybdotransferase: glp (U0035_18645).
* L-Serine <=> Pyruvate. L-Serine <=> Pyruvate + Ammonia (R00220, EC 4.3.1.17, 4.3.1.19). Catalysed by L-serine dehydratase: U0035_08095; threonine dehydratase: ilvA.
* 3-Aminopropanal <=> beta-Alanine. 3-Aminopropanal + NAD+ + H2O <=> beta-Alanine + NADH + H+ (R00904, EC 1.2.1.3). Catalysed by aldehyde dehydrogenase (NAD+): U0035_12635.
* L-Glutamate + L-Cysteine <=> gamma-L-Glutamyl-L-cysteine. ATP + L-Glutamate + L-Cysteine <=> ADP + Orthophosphate + gamma-L-Glutamyl-L-cysteine (R00894, EC 6.3.2.2). Catalysed by glutamate---cysteine ligase / carboxylate-amine ligase: U0035_09530.
* UDP-2-acetamido-2-deoxy-alpha-D-ribo-hex-3-uluronate <=> UDP-2-acetamido-3-amino-2,3-dideoxy-alpha-D-glucuronate. UDP-2-acetamido-2-deoxy-alpha-D-ribo-hex-3-uluronate + L-Glutamate <=> UDP-2-acetamido-3-amino-2,3-dideoxy-alpha-D-glucuronate + 2-Oxoglutarate (R10141, EC 2.6.1.98). Catalysed by UDP-2-acetamido-2-deoxy-ribo-hexuluronate aminotransferase: U0035_06440.
* 1D-myo-Inositol 3-phosphate <=> myo-Inositol. 1D-myo-Inositol 3-phosphate + H2O <=> myo-Inositol + Orthophosphate (R01187, EC 3.1.3.25). Catalysed by myo-inositol-1(or 4)-monophosphatase: U0035_13090.
* N4-Acetylaminobutanal <=> 4-Acetamidobutanoate. N4-Acetylaminobutanal + NAD+ + H2O <=> 4-Acetamidobutanoate + NADH + H+ (R05050, EC 1.2.1.3). Catalysed by aldehyde dehydrogenase (NAD+): U0035_12635.
* 1-Acyl-sn-glycerol 3-phosphate <=> Phosphatidate. Phosphatidate + CoA <=> 1-Acyl-sn-glycerol 3-phosphate + Acyl-CoA (R02241, EC 2.3.1.51). Catalysed by 1-acyl-sn-glycerol-3-phosphate acyltransferase: U0035_09705, U0035_22005.
* 4-Amino-5-hydroxymethyl-2-methylpyrimidine diphosphate + 4-Methyl-5-(2-phosphooxyethyl)thiazole <=> Thiamin monophosphate. 4-Amino-5-hydroxymethyl-2-methylpyrimidine diphosphate + 4-Methyl-5-(2-phosphooxyethyl)thiazole <=> Diphosphate + Thiamin monophosphate (R03223, EC 2.5.1.3). Catalysed by thiamine-phosphate pyrophosphorylase: U0035_01290.
* alpha-Carotene <=> Zeinoxanthin. alpha-Carotene + 2 Reduced ferredoxin + H+ + Oxygen <=> Zeinoxanthin + 2 Oxidized ferredoxin + H2O (R07530, EC 1.14.15.24). Catalysed by beta-carotene 3-hydroxylase: U0035_21570.
* Canthaxanthin <=> Phoenicoxanthin. Canthaxanthin + 2 Reduced ferredoxin + H+ + Oxygen <=> Phoenicoxanthin + 2 Oxidized ferredoxin + H2O (R07568, EC 1.14.15.24). Catalysed by beta-carotene 3-hydroxylase: U0035_21570.
* Phoenicoxanthin <=> Astaxanthin. Phoenicoxanthin + 2 Reduced ferredoxin + H+ + Oxygen <=> Astaxanthin + 2 Oxidized ferredoxin + H2O (R07572, EC 1.14.15.24). Catalysed by beta-carotene 3-hydroxylase: U0035_21570.
* 1,6-Anhydro-N-acetyl-beta-muramate <=> N-Acetylmuramic acid 6-phosphate. ATP + 1,6-Anhydro-N-acetyl-beta-muramate + H2O <=> ADP + N-Acetylmuramic acid 6-phosphate (R12755, EC 2.7.1.170). Catalysed by anhydro-N-acetylmuramic acid kinase: U0035_19060.
* alpha-D-Glucose 6-phosphate <=> D-Glucose 1-phosphate. D-Glucose 1-phosphate <=> alpha-D-Glucose 6-phosphate (R00959, EC 5.4.2.2). Catalysed by phosphoglucomutase: U0035_18095.
* Pectin <=> Pectate. Pectin + n H2O <=> n Methanol + Pectate (R02362, EC 3.1.1.11). Catalysed by pectinesterase: U0035_11985, U0035_11995, U0035_12035.
* L-Ornithine <=> D-Ornithine (R00672, EC 5.1.1.10). Catalysed by amino-acid racemase: U0035_10800.
* L-Arogenate <=> L-Phenylalanine. L-Arogenate <=> L-Phenylalanine + H2O + CO2 (R00691, EC 4.2.1.51). Catalysed by prephenate dehydratase: U0035_06665.
* L-Glutamate 5-semialdehyde <=> L-Glutamate. L-Glutamate 5-semialdehyde + NADP+ + H2O <=> L-Glutamate + NADPH + H+ (R13148, EC 1.2.1.88). Catalysed by 1-pyrroline-5-carboxylate dehydrogenase: pruA (U0035_07890).
* myo-Inositol <=> D-Glucuronate. myo-Inositol + Oxygen <=> D-Glucuronate + H2O (R01184, EC 1.13.99.1). Catalysed by inositol oxygenase: U0035_01410.
* Hexadecanoic acid <=> Palmitoyl-CoA. ATP + Hexadecanoic acid + CoA <=> AMP + Palmitoyl-CoA + Diphosphate (R01280, EC 6.2.1.3). Catalysed by long-chain-fatty-acid---CoA ligase: U0035_17300.
* Ubiquinone + NADH + H+ => Ubiquinol + NAD+. Ubiquinone + NADH + H+ + 4 H+ <=> Ubiquinol + NAD+ + 4 H+ (R11945, EC 7.1.1.2). Catalysed by NADH-quinone oxidoreductase subunit A: U0035_08225; NADH-quinone oxidoreductase subunit B: U0035_08230; NADH-quinone oxidoreductase subunit C: U0035_08235; NADH-quinone oxidoreductase subunit D: U0035_08240; NADH-quinone oxidoreductase subunit E: U0035_08245; NADH-quinone oxidoreductase subunit F: nuoF (U0035_08250); NADH-quinone oxidoreductase subunit G: U0035_08260; NADH-quinone oxidoreductase subunit H: nuoH (U0035_08265); NADH-quinone oxidoreductase subunit I: nuoI (U0035_08270); NADH-quinone oxidoreductase subunit J: U0035_08275; NADH-quinone oxidoreductase subunit K: nuoK (U0035_08280); NADH-quinone oxidoreductase subunit L: nuoL (U0035_08285); NADH-quinone oxidoreductase subunit M: U0035_08290; NADH-quinone oxidoreductase subunit N: U0035_08295.
* D-Ribose 5-phosphate <=> 5-Phospho-alpha-D-ribose 1-diphosphate. ATP + D-Ribose 5-phosphate <=> AMP + 5-Phospho-alpha-D-ribose 1-diphosphate (R01049, EC 2.7.6.1). Catalysed by ribose-phosphate pyrophosphokinase: U0035_04075.
* 2-Oxoadipate <=> Glutaryl-CoA. 2-Oxoadipate + CoA + NAD+ <=> Glutaryl-CoA + CO2 + NADH + H+ (R01933, EC 1.2.1.-). Catalysed by dihydrolipoyl dehydrogenase: lpdA; 2-oxoglutarate dehydrogenase E2 component (dihydrolipoamide succinyltransferase): odhB, U0035_09240.
* Malonyl-[acyl-carrier protein] + Hexadecanoyl-[acp] <=> 3-Oxostearoyl-[acp]. Hexadecanoyl-[acp] + Malonyl-[acyl-carrier protein] <=> 3-Oxostearoyl-[acp] + Acyl-carrier protein + CO2 (R07762, EC 2.3.1.179, 2.3.1.41). Catalysed by 3-oxoacyl-[acyl-carrier-protein] synthase I: U0035_12665, U0035_13730, U0035_13760, U0035_13885; 3-oxoacyl-[acyl-carrier-protein] synthase II: fabF.
* 3-Oxostearoyl-[acp] <=> (3R)-3-Hydroxyoctadecanoyl-[acyl-carrier protein]. 3-Oxostearoyl-[acp] + NADPH + H+ <=> (3R)-3-Hydroxyoctadecanoyl-[acyl-carrier protein] + NADP+ (R07763, EC 1.1.1.100). Catalysed by 3-oxoacyl-[acyl-carrier protein] reductase: fabG, U0035_17625.
* (3R)-3-Hydroxyoctadecanoyl-[acyl-carrier protein] <=> (2E)-Octadecenoyl-[acp]. (3R)-3-Hydroxyoctadecanoyl-[acyl-carrier protein] <=> (2E)-Octadecenoyl-[acp] + H2O (R07764, EC 2.3.1.-, 4.2.1.-). Catalysed by 3-hydroxyacyl-[acyl-carrier-protein] dehydratase: U0035_13840.
* (2E)-Octadecenoyl-[acp] <=> Octadecanoyl-[acyl-carrier protein]. (2E)-Octadecenoyl-[acp] + NADH + H+ <=> Octadecanoyl-[acyl-carrier protein] + NAD+ (R07765, EC 1.3.1.9). Catalysed by enoyl-[acyl-carrier protein] reductase I: U0035_06135; enoyl-[acyl-carrier protein] reductase II: U0035_04770.
* Links beta-Carotene and Zeaxanthin. beta-Carotene + 4 Reduced ferredoxin + 2 H+ + 2 Oxygen <=> Zeaxanthin + 4 Oxidized ferredoxin + 2 H2O (R09747, EC 1.14.15.24). Catalysed by beta-carotene 3-hydroxylase: U0035_21570.
* CoA <=> Acyl-carrier protein. CoA + Apo-[acyl-carrier protein] <=> Adenosine 3',5'-bisphosphate + Acyl-carrier protein (R01625, EC 2.7.8.7, 2.7.8.-). Catalysed by holo-[acyl-carrier protein] synthase: acpS (U0035_11155); 4'-phosphopantetheinyl transferase: U0035_04875.
* Acyl-carrier protein <=> Pantetheine 4'-phosphate. Acyl-carrier protein + H2O <=> Pantetheine 4'-phosphate + Apo-[acyl-carrier protein] (R01623, EC 3.1.4.14). Catalysed by acyl carrier protein phosphodiesterase: U0035_13600.
* Acetoacetyl-CoA <=> Acetoacetate. Succinyl-CoA + Acetoacetate <=> Succinate + Acetoacetyl-CoA (R00410, EC 2.8.3.5). Catalysed by 3-oxoacid CoA-transferase subunit A: U0035_06355; 3-oxoacid CoA-transferase subunit B: U0035_06365.
* Acetoacetyl-CoA <=> (S)-3-Hydroxybutanoyl-CoA. (S)-3-Hydroxybutanoyl-CoA + NADP+ <=> Acetoacetyl-CoA + NADPH + H+ (R01976, EC 1.1.1.157). Catalysed by 3-hydroxybutyryl-CoA dehydrogenase: U0035_17530.
* Propanoyl-CoA <=> Propanoyl phosphate. Propanoyl-CoA + Orthophosphate <=> Propanoyl phosphate + CoA (R00921, EC 2.3.1.8). Catalysed by phosphate acetyltransferase: pta.
* Propanoyl-CoA <=> 2-Methylacetoacetyl-CoA. Propanoyl-CoA + Acetyl-CoA <=> CoA + 2-Methylacetoacetyl-CoA (R00927, EC 2.3.1.16). Catalysed by acetyl-CoA acyltransferase: U0035_16355.
* 2,5-Dichloro-4-oxohex-2-enedioate <=> 2,5-Dichloro-carboxymethylenebut-2-en-4-olide. 2,5-Dichloro-carboxymethylenebut-2-en-4-olide + H2O <=> 2,5-Dichloro-4-oxohex-2-enedioate (R06835, EC 3.1.1.45). Catalysed by carboxymethylenebutenolidase: U0035_13375.
* L-Glutamate <=> L-Glutamine. L-Glutamine + H2O <=> L-Glutamate + Ammonia (R00256, EC 6.3.5.5). Catalysed by carbamoyl-phosphate synthase large subunit: carB; carbamoyl-phosphate synthase small subunit: carA.
* 2-Oxoglutaramate <=> 2-Oxoglutarate. 2-Oxoglutaramate + H2O <=> 2-Oxoglutarate + Ammonia (R00269, EC 3.5.1.3). Catalysed by omega-amidase: U0035_13105.
* L-Glutamate <=> D-Glutamate (R00260, EC 5.1.1.3). Catalysed by glutamate racemase: murI (U0035_11115).
* 2-Oxoglutarate <=> L-Glutamate. 2 L-Glutamate + NADP+ <=> L-Glutamine + 2-Oxoglutarate + NADPH + H+ (R00114, EC 1.4.1.13). Catalysed by glutamate synthase (NADPH) large chain: gltB; glutamate synthase (NADPH) small chain: U0035_18155.
* L-Glutamate <=> (S)-1-Pyrroline-5-carboxylate. (S)-1-Pyrroline-5-carboxylate + NAD+ + 2 H2O <=> L-Glutamate + NADH + H+ (R00707, EC 1.2.1.88). Catalysed by 1-pyrroline-5-carboxylate dehydrogenase: pruA.
* 2-Oxoglutarate <=> L-Glutamate. L-Glutamate + NAD+ + H2O <=> 2-Oxoglutarate + Ammonia + NADH + H+ (R00243, EC 1.4.1.3). Catalysed by glutamate dehydrogenase (NAD(P)+): U0035_06475.
* (4R)-4-Hydroxy-2-oxoglutarate <=> L-erythro-4-Hydroxyglutamate. L-erythro-4-Hydroxyglutamate + 2-Oxoglutarate <=> (4R)-4-Hydroxy-2-oxoglutarate + L-Glutamate (R05052, EC 2.6.1.1). Catalysed by aspartate aminotransferase: U0035_00630, U0035_03910, U0035_20105.
* L-erythro-4-Hydroxyglutamate <=> L-1-Pyrroline-3-hydroxy-5-carboxylate. L-1-Pyrroline-3-hydroxy-5-carboxylate + NAD+ + 2 H2O <=> L-erythro-4-Hydroxyglutamate + NADH + H+ (R04444, EC 1.2.1.88). Catalysed by 1-pyrroline-5-carboxylate dehydrogenase: pruA.
* L-erythro-4-Hydroxyglutamate <=> L-1-Pyrroline-3-hydroxy-5-carboxylate. L-1-Pyrroline-3-hydroxy-5-carboxylate + NADP+ + 2 H2O <=> L-erythro-4-Hydroxyglutamate + NADPH + H+ (R04445, EC 1.2.1.88). Catalysed by 1-pyrroline-5-carboxylate dehydrogenase: pruA.
* L-erythro-4-Hydroxyglutamate <=> L-4-Hydroxyglutamate semialdehyde. L-erythro-4-Hydroxyglutamate + NADH + H+ <=> L-4-Hydroxyglutamate semialdehyde + NAD+ + H2O (R05051, EC 1.2.1.88). Catalysed by 1-pyrroline-5-carboxylate dehydrogenase: pruA.
* Hydroxypyruvate <=> 2-Hydroxy-3-oxopropanoate (R01394, EC 5.3.1.22). Catalysed by hydroxypyruvate isomerase: U0035_16685, U0035_20395.
* Glycine <=> L-2-Amino-3-oxobutanoic acid. Acetyl-CoA + Glycine <=> CoA + L-2-Amino-3-oxobutanoic acid (R00371, EC 2.3.1.29). Catalysed by glycine C-acetyltransferase: U0035_09475, kbl (U0035_11060).
* Glycine <=> L-Threonine. L-Threonine <=> Glycine + Acetaldehyde (R00751, EC 4.1.2.48). Catalysed by threonine aldolase: U0035_20165.
* Pyruvate <=> (S)-Lactate. (S)-Lactate + 2 Ferricytochrome c <=> Pyruvate + 2 Ferrocytochrome c + 2 H+ (R00196, EC 1.1.2.3). Catalysed by L-lactate dehydrogenase (cytochrome): U0035_03505.
* Acetate <=> Acetyl adenylate. ATP + Acetate <=> Diphosphate + Acetyl adenylate (R00316, EC 6.2.1.1). Catalysed by acetyl-CoA synthetase: acs.
* Acetyl adenylate <=> Acetyl-CoA. Acetyl adenylate + CoA <=> AMP + Acetyl-CoA (R00236, EC 6.2.1.1). Catalysed by acetyl-CoA synthetase: acs.
* Acetaldehyde <=> Acetate. Acetaldehyde + NAD+ + H2O <=> Acetate + NADH + H+ (R00710, EC 1.2.1.3). Catalysed by aldehyde dehydrogenase (NAD+): U0035_12635.
* Acetaldehyde <=> Acetate. Acetaldehyde + NADP+ + H2O <=> Acetate + NADPH + H+ (R00711, EC 1.2.1.-). Catalysed by aldehyde dehydrogenase: U0035_06105.
* alpha-D-Ribose 1,2-cyclic phosphate 5-phosphate <=> D-Ribose 1,5-bisphosphate. alpha-D-Ribose 1,2-cyclic phosphate 5-phosphate + H2O <=> D-Ribose 1,5-bisphosphate (R10205, EC 3.1.4.55). Catalysed by phosphoribosyl 1,2-cyclic phosphate phosphodiesterase: U0035_09870.
* Acetyl phosphate <=> Acetate. Acetyl phosphate + H2O <=> Acetate + Orthophosphate (R00317, EC 3.6.1.7). Catalysed by acylphosphatase: U0035_19815.
* Pyruvate <=> (R)-Lactate. (R)-Lactate + Acceptor <=> Pyruvate + Reduced acceptor (R00297, EC 1.1.99.6). Catalysed by D-lactate dehydrogenase: U0035_02050.
* Pyruvate <=> (R)-Lactate. (R)-Lactate + NAD+ <=> Pyruvate + NADH + H+ (R00704, EC 1.1.1.28). Catalysed by D-lactate dehydrogenase: U0035_11710.
* Pyruvate <=> L-Cysteine. L-Cysteine + H2O <=> Hydrogen sulfide + Pyruvate + Ammonia (R00782, EC 4.4.1.13). Catalysed by cysteine-S-conjugate beta-lyase: U0035_08855, U0035_13620.
* L-Cystine <=> Thiocysteine. L-Cystine + H2O <=> Pyruvate + Ammonia + Thiocysteine (R02408, EC 4.4.1.13). Catalysed by cysteine-S-conjugate beta-lyase: U0035_08855, U0035_13620.
* L-Cysteate <=> 3-Sulfopyruvate. L-Cysteate + 2-Oxoglutarate <=> 3-Sulfopyruvate + L-Glutamate (R02433, EC 2.6.1.1). Catalysed by aspartate aminotransferase: U0035_00630, U0035_03910, U0035_20105.
* D-Alanine <=> D-Alanyl-D-alanine. ATP + 2 D-Alanine <=> ADP + Orthophosphate + D-Alanyl-D-alanine (R01150, EC 6.3.2.4). Catalysed by D-alanine-D-alanine ligase: U0035_05045.
* L-Cysteine <=> D-Cysteine (R00903, EC 5.1.1.10). Catalysed by amino-acid racemase: U0035_10800.
* 3-Sulfinylpyruvate <=> 3-Sulfino-L-alanine. 3-Sulfino-L-alanine + 2-Oxoglutarate <=> 3-Sulfinylpyruvate + L-Glutamate (R02619, EC 2.6.1.1). Catalysed by aspartate aminotransferase: U0035_00630, U0035_03910, U0035_20105.
* L-Cysteine + [Enzyme]-cysteine <=> [Enzyme]-S-sulfanylcysteine. [Enzyme]-cysteine + L-Cysteine <=> [Enzyme]-S-sulfanylcysteine + L-Alanine (R07460, EC 2.8.1.7). Catalysed by cysteine desulfurase: U0035_10145, U0035_15955.
* Mercaptopyruvate <=> L-Cysteine. L-Cysteine + 2-Oxoglutarate <=> Mercaptopyruvate + Glutamate (R00896, EC 2.6.1.1). Catalysed by aspartate aminotransferase: U0035_00630, U0035_03910, U0035_20105.
* Phosphoenolpyruvate <=> Pyruvate. Nucleoside triphosphate + Pyruvate <=> NDP + Phosphoenolpyruvate (R02320, EC 2.7.1.40). Catalysed by pyruvate kinase: pyk.
* Oxaloacetate <=> L-Aspartate. L-Aspartate + H2O + Oxygen <=> Oxaloacetate + Ammonia + Hydrogen peroxide (R00357, EC 1.4.3.16). Catalysed by L-aspartate oxidase: nadB.
* Glyoxylate <=> Glycolate. Glycolate + NAD+ <=> Glyoxylate + NADH + H+ (R00717, EC 1.1.1.26). Catalysed by glyoxylate reductase: U0035_15135.
* 2-Oxoglutarate <=> Succinyl-CoA. 2-Oxoglutarate + CoA + NAD+ <=> Succinyl-CoA + CO2 + NADH + H+ (R08549, EC 1.2.1.105). Catalysed by 2-oxoglutarate dehydrogenase E1 component: U0035_07945; dihydrolipoyl dehydrogenase: lpdA; 2-oxoglutarate dehydrogenase E2 component (dihydrolipoamide succinyltransferase): odhB, U0035_09240.
* L-Glutamine <=> D-Glutamine (R00579, EC 5.1.1.10). Catalysed by amino-acid racemase: U0035_10800.
* 2-Hydroxy-6-oxoocta-2,4,7-trienoate <=> 3-Vinylcatechol. 3-Vinylcatechol + Oxygen <=> 2-Hydroxy-6-oxoocta-2,4,7-trienoate (R05404, EC 1.13.11.2). Catalysed by catechol 2,3-dioxygenase: U0035_21585.
* 2-Methylpropanoyl-CoA <=> 2-Methylprop-2-enoyl-CoA. 2-Methylpropanoyl-CoA + Acceptor <=> 2-Methylprop-2-enoyl-CoA + Reduced acceptor (R02661, EC 1.3.8.7). Catalysed by acyl-CoA dehydrogenase: U0035_06345.
* (S)-Methylmalonate semialdehyde <=> Methylmalonate. (S)-Methylmalonate semialdehyde + NAD+ + H2O <=> Methylmalonate + NADH + H+ (R03869, EC 1.2.1.3). Catalysed by aldehyde dehydrogenase (NAD+): U0035_12635.
* D-Phenylalanine <=> Phenylpyruvate. D-Phenylalanine + H2O + Quinone <=> Phenylpyruvate + Ammonia + Hydroquinone (R01374, EC 1.4.5.1). Catalysed by D-amino-acid dehydrogenase: U0035_02545.
* Phenylpyruvate <=> 2-Hydroxyphenylacetate. Phenylpyruvate + Oxygen <=> 2-Hydroxyphenylacetate + CO2 (R01372, EC 1.13.11.27). Catalysed by 4-hydroxyphenylpyruvate dioxygenase: hppD.
* L-Phenylalanine <=> 2-Phenylacetamide. L-Phenylalanine + Oxygen <=> 2-Phenylacetamide + CO2 (R00698, EC 1.11.1.21). Catalysed by catalase-peroxidase: katG (U0035_12675).
* L-Phenylalanine <=> L-Tyrosine. Tetrahydrobiopterin + L-Phenylalanine + Oxygen <=> Dihydrobiopterin + L-Tyrosine + H2O (R01795, EC 1.14.16.1). Catalysed by phenylalanine-4-hydroxylase: U0035_20070.
* Mandelonitrile <=> Prunasin. Prunasin + H2O <=> Mandelonitrile + D-Glucose (R02558, EC 3.2.1.21). Catalysed by beta-glucosidase: U0035_01740, bglX (U0035_14785), U0035_17830, U0035_22890.
* Prunasin <=> Amygdalin. Prunasin + D-Glucose <=> Amygdalin + H2O (R02985, EC 3.2.1.21). Catalysed by beta-glucosidase: U0035_01740, bglX, U0035_17830, U0035_22890.
* Isoquercitrin <=> Rutin. Rutin + H2O <=> Isoquercitrin + beta-L-Rhamnose (R13063, EC 3.2.1.40). Catalysed by alpha-L-rhamnosidase: U0035_00110, U0035_00145, U0035_00160, U0035_02085, U0035_03575, U0035_06580, U0035_10105, U0035_15175, U0035_19585.
* Quercetin <=> Isoquercitrin. Isoquercitrin + H2O <=> Quercetin + beta-D-Glucose (R13065, EC 3.2.1.21). Catalysed by beta-glucosidase: U0035_01740, bglX, U0035_17830, U0035_22890.
* 4-Coumaryl alcohol <=> p-Hydroxyphenyl lignin (R04007, EC 1.11.1.21). Catalysed by catalase-peroxidase: katG.
* Coniferyl alcohol <=> Guaiacyl lignin (R02596, EC 1.11.1.21). Catalysed by catalase-peroxidase: katG.
* Sinapyl alcohol <=> Syringyl lignin (R03919, EC 1.11.1.21). Catalysed by catalase-peroxidase: katG.
* Itaconate <=> Itaconyl-CoA. ATP + Itaconate + CoA <=> ADP + Orthophosphate + Itaconyl-CoA (R02404, EC 6.2.1.5). Catalysed by succinyl-CoA synthetase alpha subunit: sucD; succinyl-CoA synthetase beta subunit: sucC.
* D-Fructose 6-phosphate <=> D-Fructose 1,6-bisphosphate. Diphosphate + D-Fructose 6-phosphate <=> Orthophosphate + D-Fructose 1,6-bisphosphate (R00764, EC 2.7.1.90). Catalysed by ATP-dependent phosphofructokinase / diphosphate-dependent phosphofructokinase: U0035_06245.
* D-Ribulose 5-phosphate <=> D-Ribulose. ATP + D-Ribulose <=> ADP + D-Ribulose 5-phosphate (R01526, EC 2.7.1.16). Catalysed by L-ribulokinase: U0035_16930.
* GTP <=> Guanosine 3'-diphosphate 5'-triphosphate. ATP + GTP <=> AMP + Guanosine 3'-diphosphate 5'-triphosphate (R00429, EC 2.7.6.5). Catalysed by GTP diphosphokinase / guanosine-3',5'-bis(diphosphate) 3'-diphosphatase: U0035_16025.
* Guanosine 3'-diphosphate 5'-triphosphate <=> Guanosine 3',5'-bis(diphosphate). Guanosine 3'-diphosphate 5'-triphosphate + H2O <=> Guanosine 3',5'-bis(diphosphate) + Orthophosphate (R03409, EC 3.6.1.11, 3.6.1.40). Catalysed by exopolyphosphatase / guanosine-5'-triphosphate,3'-diphosphate pyrophosphatase: U0035_02560.
* Guanosine 3',5'-bis(diphosphate) <=> GDP. Guanosine 3',5'-bis(diphosphate) + H2O <=> GDP + Diphosphate (R00336, EC 3.1.7.2). Catalysed by GTP diphosphokinase / guanosine-3',5'-bis(diphosphate) 3'-diphosphatase: U0035_16025.
* GDP <=> GTP. GTP + Pyruvate <=> GDP + Phosphoenolpyruvate (R00430, EC 2.7.1.40). Catalysed by pyruvate kinase: pyk.
* Guanine <=> GMP. GMP + Diphosphate <=> Guanine + 5-Phospho-alpha-D-ribose 1-diphosphate (R01229, EC 2.4.2.8). Catalysed by hypoxanthine phosphoribosyltransferase: hpt (U0035_20830).
